KBase model GCF_000166395.1: Terpenoid backbone biosynthesis
Organism: Leadbetterella byssophila DSM 17132
15 reactions and 9 genes.
The model file names no subsystems; reactions are grouped by the subsystem or pathway that their identifiers have in BiGG, VMH, KEGG or MetaCyc, so a group may be only a fragment of its pathway.

reaction | equation | compartment | EC | gene rule | PMID
dimethyallyl diphosphate:NADP+ oxidoreductase | NADPH + H+ + 1-Hydroxy-2-methyl-2-butenyl 4-diphosphate → H2O + NADP + DMAPP | cytosol | 1.17.1.2 | LBYS_RS14300 | -
Isopentenyl-diphosphate delta3-delta2-isomerase | Isopentenyldiphosphate ⇌ DMAPP | cytosol | 5.3.3.2 | LBYS_RS14360 | -
Dimethylallyl-diphosphate:isopentenyl-diphosphate | Isopentenyldiphosphate + DMAPP → PPi + H+ + Geranyldiphosphate | cytosol | 2.5.1.1 | LBYS_RS17175 | -
Geranyl-diphosphate:isopentenyl-diphosphate geranyltrans-transferase | Isopentenyldiphosphate + Geranyldiphosphate → PPi + H+ + Farnesyldiphosphate | cytosol | 2.5.1.10 | LBYS_RS17175 | -
trans,trans-Farnesyl-diphosphate:isopentenyl-diphosphate farnesyltranstransferase | Isopentenyldiphosphate + Farnesyldiphosphate → PPi + H+ + Geranylgeranyl diphosphate | cytosol | 2.5.1.29 | LBYS_RS17175 | -
Undecaprenyl diphosphate synthase | 8 Isopentenyldiphosphate + Farnesyldiphosphate ⇌ 8 PPi + 8 H+ + Bactoprenyl diphosphate | cytosol | 2.5.1.31 | LBYS_RS15855 | -
(2E,6E)-farnesyl-diphosphate:isopentenyl-diphosphate farnesyltranstransferase (adding 3 isopentenyl units) | 3 Isopentenyldiphosphate + Farnesyldiphosphate → 3 PPi + 3 H+ + all-trans-Hexaprenyl diphosphate | cytosol | 2.5.1.83 | - | -
1-Deoxy-D-xylulose-5-phosphate isomeroreductase | NADP + 2-C-methyl-D-erythritol4-phosphate ⇌ NADPH + H+ + 1-deoxy-D-xylulose5-phosphate | cytosol | 1.1.1.267 | LBYS_RS11805 | -
1-hydroxy-2-methyl-2-(E)-butenyl 4-diphosphate reductase (dmpp) | NADH + H+ + 1-Hydroxy-2-methyl-2-butenyl 4-diphosphate → H2O + NAD + DMAPP | cytosol | 1.17.1.2 | LBYS_RS14300 | -
ATP:(R)-mevalonate 5-phosphotransferase | ATP + Mevalonic acid ⇌ ADP + H+ + 5-phosphomevalonate | cytosol | 2.7.1.36 | LBYS_RS12850 | -
isopentenyl-diphosphate:NAD+ oxidoreductase | NADH + H+ + 1-Hydroxy-2-methyl-2-butenyl 4-diphosphate → H2O + NAD + Isopentenyldiphosphate | cytosol | 1.17.1.2 | LBYS_RS14300 | -
CTP: 2-C-Methyl-D-erythritol 4-phosphate cytidylyltransferase | CTP + 2-C-methyl-D-erythritol4-phosphate ⇌ PPi + 4--cytidine5-diphospho-2-C-methyl-D-erythritol | cytosol | 2.7.7.60 | LBYS_RS02235 | -
ATP:4-(Cytidine 5'-diphospho)-2-C-methyl-D-erythritol 2-phosphotransferase | ATP + 4--cytidine5-diphospho-2-C-methyl-D-erythritol ⇌ ADP + H+ + 2-phospho-4--cytidine5-diphospho-2-C-methyl-D-erythritol | cytosol | 2.7.1.148 | LBYS_RS16750 | -
2-Phospho-4-(cytidine 5'-diphospho)-2-C-methyl-D-erythritol CMP-lyase (cyclizing) | 2-phospho-4--cytidine5-diphospho-2-C-methyl-D-erythritol ⇌ CMP + 2-C-methyl-D-erythritol2-4-cyclodiphosphate | cytosol | 4.6.1.12 | LBYS_RS01200 | -
isopentenyl-diphosphate:NAD(P)+ oxidoreductase | NADPH + H+ + 1-Hydroxy-2-methyl-2-butenyl 4-diphosphate → H2O + NADP + Isopentenyldiphosphate | cytosol | 1.17.1.2 | LBYS_RS14300 | -